ethanol degradation II in an organism or community that the file does not name
Subsystem of filtered-Reactions.tbl (DriesClose/Validation-PaRMMoSaHN), a genome-scale metabolic model of an organism or community that the file does not name. It holds 39 reactions and 4 genes.

reaction | equation | compartment | EC | gene rule | PMID
rxn00196_c0: 2,5-dioxopentanoate:NADP+ 5-oxidoreductase | H2O + NADP + 2,5-Dioxopentanoate <-> 2 H+ + 2-Oxoglutarate + NADPH | cytosol | 1.2.1.3, 1.1.1.70 | BCPNCO_18690 or BCPNCO_19415 | -
rxn00543_c0: Ethanol:NAD+ oxidoreductase | NAD + Ethanol <-> H+ + NADH + Acetaldehyde | cytosol | 1.1.1.1 | BCPNCO_19285 or BCPNCO_19935 | -
rxn00506_c0: Acetaldehyde:NAD+ oxidoreductase | H2O + NAD + Acetaldehyde -> 2 H+ + NADH + Acetate | cytosol | 1.2.1.3, 1.1.1.70 | BCPNCO_18690 or BCPNCO_19415 | -
rxn00653_c0: 3-aminopropanal:NAD+ oxidoreductase | 2 H+ + NADH + beta-Alanine <-> H2O + NAD + 3-Aminopropanal | cytosol | 1.2.1.3, 1.1.1.70 | BCPNCO_18690 or BCPNCO_19415 | -
rxn00763_c0: Glycerol:NAD+ oxidoreductase | NAD + Glycerol <-> H+ + NADH + D-Glyceraldehyde | cytosol | 1.1.1.1 | BCPNCO_19285 or BCPNCO_19935 | -
rxn01286_c0: D-Glyceraldehyde:NAD+ oxidoreductase | H2O + NAD + D-Glyceraldehyde -> 2 H+ + NADH + Glycerate | cytosol | 1.2.1.3, 1.1.1.70 | BCPNCO_18690 or BCPNCO_19415 | -
rxn01459_c0: 4-Aminobutyraldehyde:NAD+ oxidoreductase | H2O + NADP + 4-Aminobutanal -> 2 H+ + NADPH + GABA | cytosol | 1.2.1.3, 1.1.1.70 | BCPNCO_18690 or BCPNCO_19415 | -
rxn01530_c0: Retinol:NAD+ oxidoreductase | NAD + Retinol <-> H+ + NADH + Retinal | cytosol | 1.1.1.1 | BCPNCO_19285 or BCPNCO_19935 | -
rxn01710_c0: Propane-1,3-diol:NAD+ 1-oxidoreductase | H+ + NADH + Propanal <-> NAD + Optal | cytosol | 1.1.1.1 | BCPNCO_19285 or BCPNCO_19415 or BCPNCO_19935 | -
rxn01851_c0: 4-aminobutanal:NAD+ 1-oxidoreductase | H2O + NAD + 4-Aminobutanal -> 2 H+ + NADH + GABA | cytosol | 1.2.1.3, 1.1.1.70 | BCPNCO_18690 or BCPNCO_19415 | -
rxn01902_c0: Phenylethylalcohol:NAD+ oxidoreductase | NAD + 2-phenylethanol <-> H+ + NADH + alpha-Tolualdehyde | cytosol | 1.1.1.1 | BCPNCO_19285 or BCPNCO_19935 | -
rxn01937_c0: Indole-3-acetaldehyde:NAD+ oxidoreductase | H2O + NAD + Indoleacetaldehyde <-> 2 H+ + NADH + Indoleacetate | cytosol | 1.2.1.3, 1.1.1.70 | BCPNCO_18690 or BCPNCO_19415 | -
rxn02106_c0: 2-Propyn-1-al:NAD+ oxidoreductase | H2O + NAD + 2-Propyn-1-al <-> 2 H+ + NADH + Propynoate | cytosol | 1.2.1.3, 1.1.1.70 | BCPNCO_18690 or BCPNCO_19415 | -
rxn02122_c0: D-Glucuronolactone:NAD+ oxidoreductase | 2 H2O + NAD + Glucurone -> 3 H+ + NADH + D-Glucarate | cytosol | 1.2.1.3, 1.1.1.70 | BCPNCO_18690 or BCPNCO_19415 | -
rxn02350_c0: 4-Trimethylammoniobutanal:NAD+ 1-oxidoreductase | H2O + NAD + 4-Trimethylammoniobutanal <-> 2 H+ + NADH + gamma-butyrobetaine | cytosol | 1.2.1.3, 1.1.1.70 | BCPNCO_18690 or BCPNCO_19415 | -
rxn02364_c0: 3,4-Dihydroxyphenylacetaldehyde:NAD+ oxidoreductase | H2O + NAD + Protocatechuatealdehyde <-> 2 H+ + NADH + Homoprotocatechuate | cytosol | 1.2.1.3, 1.1.1.70 | BCPNCO_18690 or BCPNCO_19415 | -
rxn02729_c0: (S)-Methylmalonate semialdehyde:NAD+ oxidoreductase | H2O + NAD + 3-Oxo-2-methylpropanoate <-> 2 H+ + NADH + Methylmalonate | cytosol | 1.2.1.3, 1.1.1.70 | BCPNCO_18690 or BCPNCO_19415 | -
rxn02853_c0: Imidazole acetaldehyde:NAD+ oxidoreductase | H2O + NAD + Imidazole acetaldehyde <-> 2 H+ + NADH + 4-Imidazoleacetate | cytosol | 1.2.1.3, 1.1.1.70 | BCPNCO_18690 or BCPNCO_19415 | -
rxn02996_c0: 4-Hydroxyphenylethanol:NAD+ oxidoreductase | NAD + Tyrosol <-> H+ + NADH + 4-Hydroxyphenylacetaldehyde | cytosol | 1.1.1.1 | BCPNCO_19285 or BCPNCO_19935 | -
rxn03282_c0: rxn03282 | NAD + 5beta-Cholestane-3alpha,7alpha,26-triol <-> H+ + NADH + 3alpha,7alpha-Dihydroxy-5beta-cholestan-26-al | cytosol | 1.1.1.1 | BCPNCO_19285 or BCPNCO_19935 | -
rxn03106_c0: 3alpha,7alpha-Dihydroxy-5beta-cholestan-26-al:NAD+ oxidoreductase | H2O + NAD + 3alpha,7alpha-Dihydroxy-5beta-cholestan-26-al <-> 2 H+ + NADH + 3alpha,7alpha-Dihydroxy-5beta-cholestanate | cytosol | 1.2.1.3, 1.1.1.70 | BCPNCO_18690 or BCPNCO_19415 | -
rxn03333_c0: 3,4-Dihydroxyphenylethyleneglycol:NAD+ oxidoreductase | NAD + 3,4-Dihydroxyphenylethyleneglycol <-> H+ + NADH + 3,4-Dihydroxymandelaldehyde | cytosol | 1.1.1.1 | BCPNCO_19285 or BCPNCO_19935 | -
rxn03335_c0: 3,4-Dihydroxymandelaldehyde:NAD+ oxidoreductase | H2O + NAD + 3,4-Dihydroxymandelaldehyde <-> 2 H+ + NADH + Dihydroxymandelic acid | cytosol | 1.2.1.3, 1.1.1.70 | BCPNCO_18690 or BCPNCO_19415 | -
rxn03343_c0: 3-Methoxy-4-hydroxyphenylglycolaldehyde:NAD+ oxidoreductase | H2O + NAD + 3-Methoxy-4-hydroxyphenylglycolaldehyde <-> 2 H+ + NADH + Vanillylmandelic acid | cytosol | 1.2.1.3, 1.1.1.70 | BCPNCO_18690 or BCPNCO_19415 | -
rxn03354_c0: 5-Hydroxyindoleacetaldehyde:NAD+ oxidoreductase | H2O + NAD + 5-Hydroxyindoleacetaldehyde <-> 2 H+ + NADH + 5-Hydroxyindoleacetate | cytosol | 1.2.1.3, 1.1.1.70 | BCPNCO_18690 or BCPNCO_19415 | -
rxn03423_c0: N4-Acetylaminobutanal:NAD+ oxidoreductase | H2O + NAD + N4-Acetylaminobutanal <-> 2 H+ + NADH + 4-Acetamidobutanoate | cytosol | 1.2.1.3, 1.1.1.70 | BCPNCO_18690 or BCPNCO_19415 | -
rxn03598_c0: Chloroacetaldehyde:NAD+ oxidoreductase | H2O + NAD + 2-Chloroethanal <-> 2 H+ + NADH + Chloroacetic acid | cytosol | 1.2.1.3, 1.1.1.70 | BCPNCO_18690 or BCPNCO_19415 | -
rxn03955_c0: 3-Methylbutanol:NAD(P) oxidoreductase | NAD + Isoamyl alcohol <-> H+ + NADH + 3-Methylbutanal | cytosol | 1.1.1.1 | BCPNCO_19285 or BCPNCO_19935 | -
rxn04234_c0: Aldehyde:NAD+ oxidoreductase | H2O + NAD + Perillaldehyde <-> 2 H+ + NADH + Perillic acid | cytosol | 1.2.1.3, 1.1.1.70 | BCPNCO_18690 or BCPNCO_19415 | -
rxn04726_c0: 1-hydroxymethylnaphthalene:NAD+ oxidoreductase | NAD + 1-Naphthalenemethanol <-> H+ + NADH + 1-Naphthaldehyde | cytosol | 1.1.1.1 | BCPNCO_19285 or BCPNCO_19935 | -
rxn04736_c0: (2-naphthyl)methanol:NAD+ oxidoreductase | NAD + (2-Naphthyl)methanol <-> H+ + NADH + 2-Naphthaldehyde | cytosol | 1.1.1.1 | BCPNCO_19285 or BCPNCO_19935 | -
rxn04908_c0: Trichloroethanol:NAD+ oxidoreductase | H+ + NADH + Chloral hydrate -> H2O + NAD + Trichloroethanol | cytosol | 1.1.1.1 | BCPNCO_19285 or BCPNCO_19935 | -
rxn09975_c0: 1-octanal dehydrogenase (NAD+) | H2O + NAD + octanal <-> 2 H+ + NADH + octanoate | cytosol | 1.2.1.3, 1.1.1.70 | BCPNCO_18690 or BCPNCO_19415 | -
rxn11809_c0: alcophosphamide:NAD+ oxidoreductase | H+ + NADH + Aldophosphamide <-> NAD + Alcophosphamide | cytosol | 1.1.1.1 | BCPNCO_19285 or BCPNCO_19935 | -
rxn11834_c0: 2-phenyl-1,3-propanediol monocarbamate:NAD+ oxidoreductase | NAD + 2-Phenyl-1,3-propanediol monocarbamate <-> H+ + NADH + 3-Carbamoyl-2-phenylpropionaldehyde | cytosol | 1.1.1.1 | BCPNCO_19285 or BCPNCO_19935 | -
rxn11838_c0: 4-hydroxy-5-phenyltetrahydro-1,3-oxazin-2-one:NAD+ oxidoreductase | NAD + 4-Hydroxy-5-phenyltetrahydro-1,3-oxazin-2-one <-> H+ + NADH + 5-Phenyl-1,3-oxazinane-2,4-dione | cytosol | 1.1.1.1 | BCPNCO_19285 or BCPNCO_19935 | -
rxn14054_c0: trans-3-Chloro-2-propene-1-ol:NAD+ oxidoreductase | NAD + trans-3-Chloro-2-propene-1-ol <-> H+ + NADH + 3-Chloroallyl aldehyde | cytosol | 1.1.1.1 | BCPNCO_19285 or BCPNCO_19935 | -
rxn14089_c0: cis-3-Chloro-2-propene-1-ol:NAD+ oxidoreductase | NAD + cis-3-Chloro-2-propene-1-ol <-> H+ + NADH + cis-3-Chloroallyl aldehyde | cytosol | 1.1.1.1 | BCPNCO_19285 or BCPNCO_19935 | -
rxn33160_c0: 3-Butyn-1-al:NAD+ oxidoreductase | H2O + NAD + 3-Butyn-1-al <-> 2 H+ + NADH + 3-Butynoate | cytosol | 1.2.1.3, 1.1.1.70 | BCPNCO_18690 or BCPNCO_19415 | -